Arginine and proline metabolism in Enterobacter hormaechei FDAARGOS 68
Subsystem of AGORA2 Enterobacter hormaechei FDAARGOS 68, a genome-scale metabolic model of Enterobacter hormaechei FDAARGOS 68, version 2.01. It holds 37 reactions and 43 genes.

- 5-Deoxyadenosine + H2O -> 5-deoxyribose + Adenine in the cytosol. 5-deoxyadenosine nuclosidase, no gene assigned.
- N-acetyl-L-glutamate(2-) + ATP -> N-acetyl-L-gamma-glutamyl phosphate(3-) + ADP in the cytosol. acetylglutamate kinase (EC 2.7.2.8), encoded by Enterobacter_hormaechei_FDAARGOS_68__.RAST.CDS.4256. MetaNetX MNXR382.
- trans-Aconitate + S-Adenosyl-L-methionine -> E-3-carboxy-2-pentenedioate 6-methyl ester + S-Adenosyl-L-homocysteine in the cytosol. Trans-aconitate methyltransferase (EC 2.1.1.144), encoded by Enterobacter_hormaechei_FDAARGOS_68__.RAST.CDS.1961. MetaNetX MNXR441.
- N(2)-acetyl-L-ornithine + 2-Oxoglutarate <-> 2-acetamido-5-oxopentanoate + L-glutamate in the cytosol. acetylornithine transaminase (EC 2.6.1.11), encoded by Enterobacter_hormaechei_FDAARGOS_68__.RAST.CDS.177. MetaNetX MNXR30610.
- ATP + L-glutamate -> ADP + L-Glutamate 5-phosphate in the cytosol. glutamate 5-kinase (EC 2.7.2.11), encoded by Enterobacter_hormaechei_FDAARGOS_68__.RAST.CDS.3238. MetaNetX MNXR32778.
- L-Glutamate 5-phosphate + H+ + NADPH <-> L-Glutamate 5-semialdehyde + NADP+ + phosphate in the cytosol. Glutamate-5-semialdehyde dehydrogenase, reversible (EC 1.2.1.41), encoded by Enterobacter_hormaechei_FDAARGOS_68__.RAST.CDS.3237. MetaNetX MNXR2454.
- S-Adenosyl-L-methionine + H+ -> S-Adenosylmethioninamine + CO2 in the cytosol. Adenosylmethionine Decarboxylase (EC 4.1.1.50), encoded by Enterobacter_hormaechei_FDAARGOS_68__.RAST.CDS.3356. Rhea 15984; KEGG R00178; MetaNetX MNXR95455.
- Allophanate + H2O + 3 H+ -> 2 CO2 + 2 Ammonium in the cytosol. allophanate hydrolase (EC 3.5.1.54), encoded by Enterobacter_hormaechei_FDAARGOS_68__.RAST.CDS.2826 and Enterobacter_hormaechei_FDAARGOS_68__.RAST.CDS.2825. MetaNetX MNXR81667.
- 4-Guanidinobutanamide + H2O -> 4-Guanidinobutanoate + Ammonium in the cytosol. amidase (EC 3.5.1.4), encoded by Enterobacter_hormaechei_FDAARGOS_68__.RAST.CDS.3257 or Enterobacter_hormaechei_FDAARGOS_68__.RAST.CDS.2883. MetaNetX MNXR81677.
- H2O + 2-Phenylacetamide -> Ammonium + phenylacetate in the cytosol. amidase (EC 3.5.1.4), encoded by Enterobacter_hormaechei_FDAARGOS_68__.RAST.CDS.2883 or Enterobacter_hormaechei_FDAARGOS_68__.RAST.CDS.3257. MetaNetX MNXR81678.
- Acetamide + H2O -> Acetate + Ammonium in the cytosol. amidase (EC 3.5.1.4), encoded by Enterobacter_hormaechei_FDAARGOS_68__.RAST.CDS.2883 or Enterobacter_hormaechei_FDAARGOS_68__.RAST.CDS.3257. MetaNetX MNXR81680.
- Acrylamide + H2O -> acrylate + Ammonium in the cytosol. amidase (EC 3.5.1.4), encoded by Enterobacter_hormaechei_FDAARGOS_68__.RAST.CDS.3257 or Enterobacter_hormaechei_FDAARGOS_68__.RAST.CDS.2883. MetaNetX MNXR81681.
- L-arginine + H2O -> L-citrulline + Ammonium in the cytosol. Arginine deiminase (EC 3.5.3.6), encoded by Enterobacter_hormaechei_FDAARGOS_68__.RAST.CDS.3601. MetaNetX MNXR81722.
- L-arginine + H+ -> agmatinium(2+) + CO2 in the cytosol. arginine decarboxylase (EC 4.1.1.19), encoded by Enterobacter_hormaechei_FDAARGOS_68__.RAST.CDS.571. MetaNetX MNXR778.
- agmatinium(2+) + H2O -> Putrescine + Urea in the cytosol. agmatinase (EC 3.5.3.11), encoded by Enterobacter_hormaechei_FDAARGOS_68__.RAST.CDS.572. MetaNetX MNXR558.
- 2-Oxoglutarate + Putrescine -> 4-Aminobutanal + L-glutamate in the cytosol. Putrescine Transaminase (EC 2.6.1.29), encoded by Enterobacter_hormaechei_FDAARGOS_68__.RAST.CDS.439. MetaNetX MNXR32288.
- H2O + 2 H+ + Urea -> CO2 + 2 Ammonium in the cytosol. urease (EC 3.5.1.5), encoded by (Enterobacter_hormaechei_FDAARGOS_68__.RAST.CDS.462 and Enterobacter_hormaechei_FDAARGOS_68__.RAST.CDS.461 and Enterobacter_hormaechei_FDAARGOS_68__.RAST.CDS.463) or (Enterobacter_hormaechei_FDAARGOS_68__.RAST.CDS.458 and Enterobacter_hormaechei_FDAARGOS_68__.RAST.CDS.457 and Enterobacter_hormaechei_FDAARGOS_68__.RAST.CDS.464 and Enterobacter_hormaechei_FDAARGOS_68__.RAST.CDS.460). MetaNetX MNXR84402.
- L-arginine + Succinyl-CoA -> CoA + H+ + N2-Succinyl-L-arginine in the cytosol. Arginine succinyltransferase (EC 2.3.1.109), encoded by Enterobacter_hormaechei_FDAARGOS_68__.RAST.CDS.2335. MetaNetX MNXR879.
- 2 H2O + 2 H+ + N2-Succinyl-L-arginine -> CO2 + 2 Ammonium + N2-Succinyl-L-ornithine in the cytosol. Succinylarginine dihydrolase (EC 2.6.1.69), encoded by Enterobacter_hormaechei_FDAARGOS_68__.RAST.CDS.2333. MetaNetX MNXR84149.
- 2-Oxoglutarate + N2-Succinyl-L-ornithine -> L-glutamate + N2-Succinyl-L-glutamate 5-semialdehyde in the cytosol. Succinylornithine transaminase (EC 2.6.1.81), encoded by Enterobacter_hormaechei_FDAARGOS_68__.RAST.CDS.2336. MetaNetX MNXR32423.
- H2O + NAD+ + N2-Succinyl-L-glutamate 5-semialdehyde -> 2 H+ + NADH + N2-Succinyl-L-glutamate in the cytosol. Succinylglutamic semialdehyde dehydrogenase (EC 1.2.1.71), encoded by Enterobacter_hormaechei_FDAARGOS_68__.RAST.CDS.2334. MetaNetX MNXR4831.
- H2O + N2-Succinyl-L-glutamate -> L-glutamate + Succinate in the cytosol. Succinylglutamate desuccinylase (EC 3.5.1.96), encoded by Enterobacter_hormaechei_FDAARGOS_68__.RAST.CDS.2332. MetaNetX MNXR32394.
- ATP + CO2 + Ammonium <-> ADP + Carbamoyl phosphate + 2 H+ in the cytosol. Carbamate kinase (EC 2.7.2.2), encoded by Enterobacter_hormaechei_FDAARGOS_68__.RAST.CDS.3602 or Enterobacter_hormaechei_FDAARGOS_68__.RAST.CDS.832. MetaNetX MNXR81878.
- 2-Oxoglutarate + erythro-4-hydroxy-L-glutamate(1-) -> 4-hydroxy-2-oxoglutarate(2-) + L-glutamate in the cytosol. L-Erythro-4-Hydroxyglutamate:2-Oxoglutarate Aminotransferase (EC 2.6.1.1), encoded by Enterobacter_hormaechei_FDAARGOS_68__.RAST.CDS.2015 or Enterobacter_hormaechei_FDAARGOS_68__.RAST.CDS.2565 or Enterobacter_hormaechei_FDAARGOS_68__.RAST.CDS.3553 or Enterobacter_hormaechei_FDAARGOS_68__.RAST.CDS.3073. MetaNetX MNXR33771.
- 4-hydroxy-2-oxoglutarate(2-) <-> glyoxylate + Pyruvate in the cytosol. 2-dehydro-3-deoxy-phosphogluconate aldolase (EC 4.1.2.14), encoded by Enterobacter_hormaechei_FDAARGOS_68__.RAST.CDS.1567 and (Enterobacter_hormaechei_FDAARGOS_68__.RAST.CDS.1567 or Enterobacter_hormaechei_FDAARGOS_68__.RAST.CDS.3624). MetaNetX MNXR1487.
- 5-Methylthioadenosine + H2O -> 5-Methylthio-D-ribose + Adenine in the cytosol. methylthioadenosine nucleosidase (EC 3.2.2.16), encoded by Enterobacter_hormaechei_FDAARGOS_68__.RAST.CDS.3314 and Enterobacter_hormaechei_FDAARGOS_68__.RAST.CDS.3314. MetaNetX MNXR3638.
- 5-Methylthio-D-ribose + ATP -> 5-Methylthio-5-deoxy-D-ribose 1-phosphate + ADP + H+ in the cytosol. 5-methylthioribose kinase (EC 2.7.1.100), encoded by Enterobacter_hormaechei_FDAARGOS_68__.RAST.CDS.2919. MetaNetX MNXR3651.
- 5-Methylthio-5-deoxy-D-ribose 1-phosphate <-> 5-Methylthio-5-deoxy-D-ribulose 1-phosphate in the cytosol. 5-Methylthioribose-1-Phosphate Isomerase (EC 5.3.1.23), encoded by Enterobacter_hormaechei_FDAARGOS_68__.RAST.CDS.2918. Rhea 19992; KEGG R04420; MetaNetX MNXR101759.
- 5-Methylthio-5-deoxy-D-ribulose 1-phosphate -> 2,3-diketo-5-methylthio-1-phosphopentane + H2O in the cytosol. 5-Methylthio-5-Deoxy-D-Ribulose 1-Phosphate Dehydratase (EC 4.2.1.109), encoded by Enterobacter_hormaechei_FDAARGOS_68__.RAST.CDS.2913. Rhea 15552; KEGG R07392; MetaNetX MNXR101445.
- NADP+ + L-proline <-> 1-Pyrroline-5-carboxylate + 2 H+ + NADPH in the cytosol. L-ProlineNADP+ 5-oxidoreductase (EC 1.5.1.2), encoded by Enterobacter_hormaechei_FDAARGOS_68__.RAST.CDS.3165. MetaNetX MNXR7299.
- NAD+ + L-proline -> 1-Pyrroline-5-carboxylate + 2 H+ + NADH in the cytosol. L-ProlineNAD+ 5-Oxidoreductase (EC 1.5.1.2, 1.5.99.8), encoded by Enterobacter_hormaechei_FDAARGOS_68__.RAST.CDS.3165. Rhea 14108; KEGG R01248; MetaNetX MNXR102303.
- FAD + L-proline -> 1-Pyrroline-5-carboxylate + FADH2 + H+ in the cytosol. Proline Dehydrogenase (EC 1.5.-.-, 1.5.99.8), encoded by Enterobacter_hormaechei_FDAARGOS_68__.RAST.CDS.3224 or Enterobacter_hormaechei_FDAARGOS_68__.RAST.CDS.2495. KEGG R10507; MetaNetX MNXR103187.
- trans-4-hydroxy-L-proline + FAD <-> L-1-Pyrroline-3-hydroxy-5-carboxylate + FADH2 + H+ in the cytosol. Proline dehydrogenase (trans-4-Hydroxy-L-proline) (EC 1.5.99.8), encoded by Enterobacter_hormaechei_FDAARGOS_68__.RAST.CDS.3224 or Enterobacter_hormaechei_FDAARGOS_68__.RAST.CDS.2495. MetaNetX MNXR85051.
- Glutathionylspermidine + H2O -> Reduced glutathione + Spermidine in the cytosol. Glutathionylspermidine amidase (EC 3.5.1.78), encoded by Enterobacter_hormaechei_FDAARGOS_68__.RAST.CDS.526. MetaNetX MNXR2822.
- ATP + Reduced glutathione + Spermidine -> ADP + Glutathionylspermidine + H+ + phosphate in the cytosol. Glutathionylspermidine synthetase (EC 6.3.1.8), encoded by Enterobacter_hormaechei_FDAARGOS_68__.RAST.CDS.526. MetaNetX MNXR2823.
- Acetyl-CoA + Spermidine -> N(1)-acetylspermidinium(2+) + CoA + H+ in the cytosol. Spermidine acetyltransferase (EC 2.3.1.57), encoded by Enterobacter_hormaechei_FDAARGOS_68__.RAST.CDS.2113. MetaNetX MNXR104491.
- Acetyl-CoA + Spermidine -> CoA + H+ + N(8)-acetylspermidinium(2+) in the cytosol. Spermidine acetyltransferase (N8) (EC 2.3.1.57, 2.6.1.29), encoded by Enterobacter_hormaechei_FDAARGOS_68__.RAST.CDS.2113. MetaNetX MNXR104492.